One subsystem of Path2Models BMID000000141111, a genome-scale metabolic model of Zunongwangia profunda (strain DSM 18752 / CCTCC AB 206139 / SM-A87): 25 reactions and 28 genes.
The model assigns no subsystems; reactions are grouped by the KEGG pathway of their KEGG reaction, so a group may be only a fragment of its pathway. Arrows are two-way because the pipeline did not curate directions.

1. oxalosuccinate carboxy-lyase (2-oxoglutarate-forming), EC 1.1.1.41, 1.1.1.42, 4.1.1.-
   H(+) + oxalatosuccinate(3-) <=> CO(2) + 2-oxoglutarate  (intracellular)
   Genes: ZPR_RS17060

2. R00621, EC 1.2.4.2
   2 H(+) + 2-oxoglutarate + Thiamine diphosphate <=> CO(2) + 3-Carboxy-1-hydroxypropyl-ThPP  (intracellular)
   Genes: ZPR_RS21565 or lpdA or ZPR_RS05915 or lpdA or lpdA or lpdA or odhB

3. R03316, EC 1.2.4.2
   [Dihydrolipoyllysine-residue succinyltransferase] S-succinyldihydrolipoyllysine + Thiamine diphosphate <=> 3-Carboxy-1-hydroxypropyl-ThPP + Enzyme N6-(lipoyl)lysine  (intracellular)
   Genes: ZPR_RS21565 or lpdA or ZPR_RS05915 or lpdA or lpdA or lpdA or odhB

4. R03270, EC 1.2.4.1
   H(+) + [Dihydrolipoyllysine-residue acetyltransferase] S-acetyldihydrolipoyllysine + Thiamine diphosphate <=> 2-Hydroxyethyl-ThPP + Enzyme N6-(lipoyl)lysine  (intracellular)
   Genes: aceE or ZPR_RS17320 or pdhA or ZPR_RS03040 or lpdA or lpdA or lpdA or ZPR_RS18575 or lpdA

5. pyruvate:thiamin diphosphate acetaldehydetransferase (decarboxylating), EC 1.2.4.1, 2.2.1.6, 4.1.1.1
   H(+) + H(+) + pyruvate + Thiamine diphosphate <=> CO(2) + 2-Hydroxyethyl-ThPP  (intracellular)
   Genes: aceE or ZPR_RS17320 or pdhA or ilvN or ilvB or ZPR_RS03040 or lpdA or lpdA or lpdA or ZPR_RS18575 or lpdA

6. ATP:oxaloacetate carboxy-lyase (transphosphorylating;phosphoenolpyruvate-forming), EC 4.1.1.49
   CO(2) + ADP + phosphoenolpyruvate <=> ATP + oxaloacetate  (intracellular)
   Genes: pckA or pckA or pckA or ZPR_RS12890

7. acetyl-CoA:oxaloacetate C-acetyltransferase (thioester-hydrolysing), EC 2.3.3.1, 2.3.3.3, 4.1.3.7
   H2O + acetyl-CoA(4-) + oxaloacetate <=> H(+) + CoA + citrate  (intracellular)
   Genes: ZPR_RS18195

8. citrate hydro-lyase (cis-aconitate-forming), EC 4.2.1.3, 4.2.1.4
   H2O + cis-aconitate(3-) <=> citrate  (intracellular)
   Genes: ZPR_RS04185 or ZPR_RS12760

9. acetyl-CoA:oxaloacetate C-acetyltransferase [(pro-S)-carboxymethyl-forming, ADP-phosphorylating], EC 2.3.3.8, 4.1.3.6
   CoA + citrate + ATP <=> acetyl-CoA(4-) + oxaloacetate + ADP + phosphate  (intracellular)
   Genes: ZPR_RS18195

10. acetyl-CoA:enzyme N6-(dihydrolipoyl)lysine S-acetyltransferase, EC 2.3.1.12
   dihydrolipoylprotein + acetyl-CoA(4-) <=> CoA + [Dihydrolipoyllysine-residue acetyltransferase] S-acetyldihydrolipoyllysine  (intracellular)
   Genes: ZPR_RS03040 or ZPR_RS18575 or aceE or lpdA or lpdA or lpdA or ZPR_RS17320 or pdhA or lpdA

11. pyruvate:ferredoxin 2-oxidoreductase (CoA-acetylating), EC 1.2.7.-, 1.2.7.1
   H(+) + CO(2) + reduced ferredoxin + acetyl-CoA(4-) <=> CoA + oxidized ferredoxin + pyruvate  (intracellular)
   Genes: aceE or ZPR_RS03040 or lpdA or lpdA or lpdA or ZPR_RS17320 or ZPR_RS18575 or pdhA or lpdA

12. 2-oxoglutarate:ferredoxin oxidoreductase (decarboxylating), EC 1.2.7.3
   2 H(+) + CO(2) + 2 reduced ferredoxin + succinyl-CoA(5-) <=> CoA + 2 oxidized ferredoxin + 2-oxoglutarate  (intracellular)
   Genes: lpdA or ZPR_RS05915 or lpdA or lpdA or lpdA or odhB or ZPR_RS21565

13. Isocitrate:NAD+ oxidoreductase (decarboxylating), EC 1.1.1.286, 1.1.1.41
   NAD(+) + isocitrate(3-) <=> NADH(2-) + CO(2) + 2-oxoglutarate  (intracellular)
   Genes: ZPR_RS17060

14. GTP:oxaloacetate carboxy-lyase (adding GTP;phosphoenolpyruvate-forming), EC 4.1.1.32
   H(+) + oxaloacetate + GTP <=> CO(2) + GDP(2-) + phosphoenolpyruvate  (intracellular)
   Genes: pckA or pckA or pckA or ZPR_RS12890

15. ITP:oxaloacetate carboxy-lyase (adding ITP; phosphoenolpyruvate-forming), EC 4.1.1.32, 4.1.1.49
   H(+) + CO(2) + phosphoenolpyruvate + IDP <=> ITP(3-) + oxaloacetate  (intracellular)
   Genes: pckA or pckA or pckA or ZPR_RS12890

16. Succinate:CoA ligase (IDP-forming), EC 6.2.1.4
   H(+) + phosphate + IDP + succinyl-CoA(5-) <=> CoA + succinate(2-) + ITP(3-)  (intracellular)
   Genes: sucC or sucD

17. Succinate:CoA ligase (ADP-forming), EC 6.2.1.4, 6.2.1.5
   ADP + phosphate + succinyl-CoA(5-) <=> CoA + succinate(2-) + ATP  (intracellular)
   Genes: sucC or sucD

18. Succinate:CoA ligase (GDP-forming), EC 6.2.1.4
   H(+) + CoA + succinate(2-) + GTP <=> GDP(2-) + phosphate + succinyl-CoA(5-)  (intracellular)
   Genes: sucC or sucD

19. succinyl-CoA:enzyme N6-(dihydrolipoyl)lysine S-succinyltransferase, EC 2.3.1.61
   dihydrolipoylprotein + succinyl-CoA(5-) <=> CoA + [Dihydrolipoyllysine-residue succinyltransferase] S-succinyldihydrolipoyllysine  (intracellular)
   Genes: ZPR_RS05915 or odhB or lpdA or lpdA or lpdA or lpdA or ZPR_RS21565

20. Succinate:ubiquinone oxidoreductase, EC 1.3.5.1
   succinate(2-) + Ubiquinone <=> Ubiquinol + fumarate(2-)  (intracellular)
   Genes: ZPR_RS01125 or ZPR_RS01130 or ZPR_RS01135 or ZPR_RS06480 or ZPR_RS06485 or ZPR_RS06490

21. (S)-malate hydro-lyase (fumarate-forming), EC 4.2.1.2
   H2O + fumarate(2-) <=> (S)-malate  (intracellular)
   Genes: fumC

22. (S)-malate:NAD+ oxidoreductase, EC 1.1.1.299, 1.1.1.37, 1.1.1.38
   H(+) + NADH(2-) + oxaloacetate <=> NAD(+) + (S)-malate  (intracellular)
   Genes: mdh

23. enzyme N6-(dihydrolipoyl)lysine:NAD+ oxidoreductase, EC 1.8.1.4
   H(+) + NADH(2-) + Enzyme N6-(lipoyl)lysine <=> dihydrolipoylprotein + NAD(+)  (intracellular)
   Genes: lpdA or lpdA or lpdA or lpdA or ZPR_RS05915 or odhB or ZPR_RS21565 or ZPR_RS12780 or aceE or ZPR_RS03040 or ZPR_RS17320 or ZPR_RS18575 or pdhA

24. Isocitrate:NADP+ oxidoreductase, EC 1.1.1.42
   H(+) + oxalatosuccinate(3-) + NADPH <=> NADP(+) + isocitrate(3-)  (intracellular)
   Genes: ZPR_RS17060

25. isocitrate hydro-lyase (cis-aconitate-forming), EC 4.2.1.3
   H2O + cis-aconitate(3-) <=> isocitrate(3-)  (intracellular)
   Genes: ZPR_RS04185 or ZPR_RS12760

Genes: aceE, ZPR_RS17320, pdhA, ilvN, ilvB, ZPR_RS03040, lpdA, ZPR_RS18575, ZPR_RS05915, odhB, ZPR_RS21565, ZPR_RS12780, pckA, ZPR_RS12890, sucC, sucD, ZPR_RS17060, fumC, ZPR_RS04185, ZPR_RS12760, ZPR_RS18195, mdh, ZPR_RS01125, ZPR_RS01130, ZPR_RS01135, ZPR_RS06480, ZPR_RS06485, ZPR_RS06490

Subsystem: Citrate cycle (TCA cycle)